Pathway: Fatty acid metabolism - Ancylobacter pratisalsi
KEGG pathway apra01212
Organism: Ancylobacter pratisalsi (Prokaryotes > Bacteria > Alphaproteobacteria > Ancylobacter)
Derived from the reference map by orthology, which does not show that the pathway is active here.
Class: Pathway map

## Fatty acid biosynthesis, elongation (module M00083, complete in this genome)
Step 1: Acetyl-[acyl-carrier protein] + Malonyl-[acyl-carrier protein] => Acetoacetyl-[acp]. Acetyl-[acyl-carrier protein] + Malonyl-[acyl-carrier protein] <=> Acetoacetyl-[acp] + CO2 + Acyl-carrier protein (R04355, EC 2.3.1.179, 2.3.1.41). Catalysed by 3-oxoacyl-[acyl-carrier-protein] synthase I: fabB (G3A50_08045); 3-oxoacyl-[acyl-carrier-protein] synthase II: fabF (G3A50_01505), G3A50_04115, G3A50_04120.
Step 2: Acetoacetyl-[acp] => (3R)-3-Hydroxybutanoyl-[acyl-carrier protein]. (3R)-3-Hydroxybutanoyl-[acyl-carrier protein] + NADP+ <=> Acetoacetyl-[acp] + NADPH + H+ (R04533, EC 1.1.1.100). Catalysed by 3-oxoacyl-[acyl-carrier protein] reductase: fabG (G3A50_01515), G3A50_03640, G3A50_04125, G3A50_04910, G3A50_07485, G3A50_13105, G3A50_19100, G3A50_21120.
Step 3: (3R)-3-Hydroxybutanoyl-[acyl-carrier protein] => But-2-enoyl-[acyl-carrier protein]. (3R)-3-Hydroxybutanoyl-[acyl-carrier protein] <=> But-2-enoyl-[acyl-carrier protein] + H2O (R04428, EC 4.2.1.59). Catalysed by 3-hydroxyacyl-[acyl-carrier protein] dehydratase / trans-2-decenoyl-[acyl-carrier protein] isomerase: fabA (G3A50_08050); 3-hydroxyacyl-[acyl-carrier-protein] dehydratase: G3A50_04110, fabZ (G3A50_19690).
Step 4: But-2-enoyl-[acyl-carrier protein] => Butyryl-[acp]. Butyryl-[acp] + NAD+ <=> But-2-enoyl-[acyl-carrier protein] + NADH + H+ (R04429, EC 1.3.1.9). Catalysed by enoyl-[acyl-carrier protein] reductase I: fabI (G3A50_08040), fabI (G3A50_08545). Alternatively: Butyryl-[acp] + NADP+ <=> But-2-enoyl-[acyl-carrier protein] + NADPH + H+ (R04430, EC 1.3.1.10). Catalysed by enoyl-[acyl-carrier protein] reductase I: fabI.
Step 5: Butyryl-[acp] + Malonyl-[acyl-carrier protein] => 3-Oxohexanoyl-[acp]. Butyryl-[acp] + Malonyl-[acyl-carrier protein] <=> 3-Oxohexanoyl-[acp] + CO2 + Acyl-carrier protein (R04952, EC 2.3.1.179, 2.3.1.41). Catalysed by 3-oxoacyl-[acyl-carrier-protein] synthase I: fabB; 3-oxoacyl-[acyl-carrier-protein] synthase II: fabF, G3A50_04115, G3A50_04120.
Step 6: 3-Oxohexanoyl-[acp] => (3R)-3-Hydroxyhexanoyl-[acyl-carrier protein]. (3R)-3-Hydroxyhexanoyl-[acyl-carrier protein] + NADP+ <=> 3-Oxohexanoyl-[acp] + NADPH + H+ (R04953, EC 1.1.1.100). Catalysed by 3-oxoacyl-[acyl-carrier protein] reductase: fabG, G3A50_03640, G3A50_04125, G3A50_04910, G3A50_07485, G3A50_13105, G3A50_19100, G3A50_21120.
Step 7: (3R)-3-Hydroxyhexanoyl-[acyl-carrier protein] => trans-Hex-2-enoyl-[acp]. (3R)-3-Hydroxyhexanoyl-[acyl-carrier protein] <=> trans-Hex-2-enoyl-[acp] + H2O (R04954, EC 4.2.1.59). Catalysed by 3-hydroxyacyl-[acyl-carrier protein] dehydratase / trans-2-decenoyl-[acyl-carrier protein] isomerase: fabA; 3-hydroxyacyl-[acyl-carrier-protein] dehydratase: G3A50_04110, fabZ.
Step 8: trans-Hex-2-enoyl-[acp] => Hexanoyl-[acp]. Hexanoyl-[acp] + NAD+ <=> trans-Hex-2-enoyl-[acp] + NADH + H+ (R04955, EC 1.3.1.9). Catalysed by enoyl-[acyl-carrier protein] reductase I: fabI. Alternatively: Hexanoyl-[acp] + NADP+ <=> trans-Hex-2-enoyl-[acp] + NADPH + H+ (R04956, EC 1.3.1.10). Catalysed by enoyl-[acyl-carrier protein] reductase I: fabI.
Step 9: Hexanoyl-[acp] + Malonyl-[acyl-carrier protein] => 3-Oxooctanoyl-[acp]. Hexanoyl-[acp] + Malonyl-[acyl-carrier protein] <=> 3-Oxooctanoyl-[acp] + CO2 + Acyl-carrier protein (R04957, EC 2.3.1.179, 2.3.1.41). Catalysed by 3-oxoacyl-[acyl-carrier-protein] synthase I: fabB; 3-oxoacyl-[acyl-carrier-protein] synthase II: fabF, G3A50_04115, G3A50_04120.
Step 10: 3-Oxooctanoyl-[acp] => (3R)-3-Hydroxyoctanoyl-[acyl-carrier protein]. (3R)-3-Hydroxyoctanoyl-[acyl-carrier protein] + NADP+ <=> 3-Oxooctanoyl-[acp] + NADPH + H+ (R04536, EC 1.1.1.100). Catalysed by 3-oxoacyl-[acyl-carrier protein] reductase: fabG, G3A50_03640, G3A50_04125, G3A50_04910, G3A50_07485, G3A50_13105, G3A50_19100, G3A50_21120.
Step 11: (3R)-3-Hydroxyoctanoyl-[acyl-carrier protein] => trans-Oct-2-enoyl-[acp]. (3R)-3-Hydroxyoctanoyl-[acyl-carrier protein] <=> trans-Oct-2-enoyl-[acp] + H2O (R04537, EC 4.2.1.59). Catalysed by 3-hydroxyacyl-[acyl-carrier protein] dehydratase / trans-2-decenoyl-[acyl-carrier protein] isomerase: fabA; 3-hydroxyacyl-[acyl-carrier-protein] dehydratase: G3A50_04110, fabZ.
Step 12: trans-Oct-2-enoyl-[acp] => Octanoyl-[acp]. Octanoyl-[acp] + NAD+ <=> trans-Oct-2-enoyl-[acp] + NADH + H+ (R04958, EC 1.3.1.9). Catalysed by enoyl-[acyl-carrier protein] reductase I: fabI. Alternatively: Octanoyl-[acp] + NADP+ <=> trans-Oct-2-enoyl-[acp] + NADPH + H+ (R04959, EC 1.3.1.10). Catalysed by enoyl-[acyl-carrier protein] reductase I: fabI.
Step 13: Octanoyl-[acp] + Malonyl-[acyl-carrier protein] => 3-Oxodecanoyl-[acp]. Octanoyl-[acp] + Malonyl-[acyl-carrier protein] <=> 3-Oxodecanoyl-[acp] + CO2 + Acyl-carrier protein (R04960, EC 2.3.1.179, 2.3.1.41). Catalysed by 3-oxoacyl-[acyl-carrier-protein] synthase I: fabB; 3-oxoacyl-[acyl-carrier-protein] synthase II: fabF, G3A50_04115, G3A50_04120.
Step 14: 3-Oxodecanoyl-[acp] => (3R)-3-Hydroxydecanoyl-[acyl-carrier protein]. (3R)-3-Hydroxydecanoyl-[acyl-carrier protein] + NADP+ <=> 3-Oxodecanoyl-[acp] + NADPH (R04534, EC 1.1.1.100). Catalysed by 3-oxoacyl-[acyl-carrier protein] reductase: fabG, G3A50_03640, G3A50_04125, G3A50_04910, G3A50_07485, G3A50_13105, G3A50_19100, G3A50_21120.
Step 15: (3R)-3-Hydroxydecanoyl-[acyl-carrier protein] => trans-Dec-2-enoyl-[acp]. (3R)-3-Hydroxydecanoyl-[acyl-carrier protein] <=> trans-Dec-2-enoyl-[acp] + H2O (R04535, EC 4.2.1.59). Catalysed by 3-hydroxyacyl-[acyl-carrier protein] dehydratase / trans-2-decenoyl-[acyl-carrier protein] isomerase: fabA; 3-hydroxyacyl-[acyl-carrier-protein] dehydratase: G3A50_04110, fabZ.
Step 16: trans-Dec-2-enoyl-[acp] => Decanoyl-[acp]. Decanoyl-[acp] + NAD+ <=> trans-Dec-2-enoyl-[acp] + NADH + H+ (R04961, EC 1.3.1.9). Catalysed by enoyl-[acyl-carrier protein] reductase I: fabI. Alternatively: Decanoyl-[acp] + NADP+ <=> trans-Dec-2-enoyl-[acp] + NADPH + H+ (R04962, EC 1.3.1.10). Catalysed by enoyl-[acyl-carrier protein] reductase I: fabI.
Step 17: Decanoyl-[acp] + Malonyl-[acyl-carrier protein] => 3-Oxododecanoyl-[acp]. Decanoyl-[acp] + Malonyl-[acyl-carrier protein] <=> 3-Oxododecanoyl-[acp] + CO2 + Acyl-carrier protein (R04963, EC 2.3.1.179, 2.3.1.41). Catalysed by 3-oxoacyl-[acyl-carrier-protein] synthase I: fabB; 3-oxoacyl-[acyl-carrier-protein] synthase II: fabF, G3A50_04115, G3A50_04120.
Step 18: 3-Oxododecanoyl-[acp] => (3R)-3-Hydroxydodecanoyl-[acyl-carrier protein]. (3R)-3-Hydroxydodecanoyl-[acyl-carrier protein] + NADP+ <=> 3-Oxododecanoyl-[acp] + NADPH + H+ (R04964, EC 1.1.1.100). Catalysed by 3-oxoacyl-[acyl-carrier protein] reductase: fabG, G3A50_03640, G3A50_04125, G3A50_04910, G3A50_07485, G3A50_13105, G3A50_19100, G3A50_21120.
Step 19: (3R)-3-Hydroxydodecanoyl-[acyl-carrier protein] => trans-Dodec-2-enoyl-[acp]. (3R)-3-Hydroxydodecanoyl-[acyl-carrier protein] <=> trans-Dodec-2-enoyl-[acp] + H2O (R04965, EC 4.2.1.59). Catalysed by 3-hydroxyacyl-[acyl-carrier protein] dehydratase / trans-2-decenoyl-[acyl-carrier protein] isomerase: fabA; 3-hydroxyacyl-[acyl-carrier-protein] dehydratase: G3A50_04110, fabZ.
Step 20: trans-Dodec-2-enoyl-[acp] => Dodecanoyl-[acyl-carrier protein]. Dodecanoyl-[acyl-carrier protein] + NAD+ <=> trans-Dodec-2-enoyl-[acp] + NADH + H+ (R04724, EC 1.3.1.9). Catalysed by enoyl-[acyl-carrier protein] reductase I: fabI. Alternatively: Dodecanoyl-[acyl-carrier protein] + NADP+ <=> trans-Dodec-2-enoyl-[acp] + NADPH + H+ (R04725, EC 1.3.1.10). Catalysed by enoyl-[acyl-carrier protein] reductase I: fabI.
Step 21: Dodecanoyl-[acyl-carrier protein] + Malonyl-[acyl-carrier protein] => 3-Oxotetradecanoyl-[acp]. Dodecanoyl-[acyl-carrier protein] + Malonyl-[acyl-carrier protein] <=> 3-Oxotetradecanoyl-[acp] + CO2 + Acyl-carrier protein (R04726, EC 2.3.1.179, 2.3.1.41). Catalysed by 3-oxoacyl-[acyl-carrier-protein] synthase I: fabB; 3-oxoacyl-[acyl-carrier-protein] synthase II: fabF, G3A50_04115, G3A50_04120.
Step 22: 3-Oxotetradecanoyl-[acp] => (3R)-3-Hydroxytetradecanoyl-[acyl-carrier protein]. (3R)-3-Hydroxytetradecanoyl-[acyl-carrier protein] + NADP+ <=> 3-Oxotetradecanoyl-[acp] + NADPH + H+ (R04566, EC 1.1.1.100). Catalysed by 3-oxoacyl-[acyl-carrier protein] reductase: fabG, G3A50_03640, G3A50_04125, G3A50_04910, G3A50_07485, G3A50_13105, G3A50_19100, G3A50_21120.
Step 23: (3R)-3-Hydroxytetradecanoyl-[acyl-carrier protein] => trans-Tetradec-2-enoyl-[acp]. (3R)-3-Hydroxytetradecanoyl-[acyl-carrier protein] <=> trans-Tetradec-2-enoyl-[acp] + H2O (R04568, EC 4.2.1.59). Catalysed by 3-hydroxyacyl-[acyl-carrier protein] dehydratase / trans-2-decenoyl-[acyl-carrier protein] isomerase: fabA; 3-hydroxyacyl-[acyl-carrier-protein] dehydratase: G3A50_04110, fabZ.
Step 24: trans-Tetradec-2-enoyl-[acp] => Tetradecanoyl-[acp]. Tetradecanoyl-[acp] + NAD+ <=> trans-Tetradec-2-enoyl-[acp] + NADH + H+ (R04966, EC 1.3.1.9). Catalysed by enoyl-[acyl-carrier protein] reductase I: fabI. Alternatively: Tetradecanoyl-[acp] + NADP+ <=> trans-Tetradec-2-enoyl-[acp] + NADPH + H+ (R04967, EC 1.3.1.10). Catalysed by enoyl-[acyl-carrier protein] reductase I: fabI.
Step 25: Tetradecanoyl-[acp] + Malonyl-[acyl-carrier protein] => 3-Oxohexadecanoyl-[acp]. Tetradecanoyl-[acp] + Malonyl-[acyl-carrier protein] <=> 3-Oxohexadecanoyl-[acp] + CO2 + Acyl-carrier protein (R04968, EC 2.3.1.179, 2.3.1.41). Catalysed by 3-oxoacyl-[acyl-carrier-protein] synthase I: fabB; 3-oxoacyl-[acyl-carrier-protein] synthase II: fabF, G3A50_04115, G3A50_04120.
Step 26: 3-Oxohexadecanoyl-[acp] => (3R)-3-Hydroxypalmitoyl-[acyl-carrier protein]. (3R)-3-Hydroxypalmitoyl-[acyl-carrier protein] + NADP+ <=> 3-Oxohexadecanoyl-[acp] + NADPH + H+ (R04543, EC 1.1.1.100). Catalysed by 3-oxoacyl-[acyl-carrier protein] reductase: fabG, G3A50_03640, G3A50_04125, G3A50_04910, G3A50_07485, G3A50_13105, G3A50_19100, G3A50_21120.
Step 27: (3R)-3-Hydroxypalmitoyl-[acyl-carrier protein] => trans-Hexadec-2-enoyl-[acp]. (3R)-3-Hydroxypalmitoyl-[acyl-carrier protein] <=> trans-Hexadec-2-enoyl-[acp] + H2O (R04544, EC 4.2.1.59). Catalysed by 3-hydroxyacyl-[acyl-carrier protein] dehydratase / trans-2-decenoyl-[acyl-carrier protein] isomerase: fabA; 3-hydroxyacyl-[acyl-carrier-protein] dehydratase: G3A50_04110, fabZ.
Step 28: trans-Hexadec-2-enoyl-[acp] => Hexadecanoyl-[acp]. Hexadecanoyl-[acp] + NAD+ <=> trans-Hexadec-2-enoyl-[acp] + NADH + H+ (R04969, EC 1.3.1.9). Catalysed by enoyl-[acyl-carrier protein] reductase I: fabI. Alternatively: Hexadecanoyl-[acp] + NADP+ <=> trans-Hexadec-2-enoyl-[acp] + NADPH + H+ (R04970, EC 1.3.1.10). Catalysed by enoyl-[acyl-carrier protein] reductase I: fabI.

## Fatty acid biosynthesis, initiation (module M00082, complete in this genome)
Step 1: Acetyl-CoA => Malonyl-CoA. ATP + Acetyl-CoA + HCO3- <=> ADP + Orthophosphate + Malonyl-CoA (R00742, EC 6.4.1.2). Catalysed by acetyl-CoA carboxylase, biotin carboxylase subunit: accC (G3A50_01290); acetyl-CoA carboxylase carboxyl transferase subunit alpha: G3A50_05665; acetyl-CoA carboxylase carboxyl transferase subunit beta: G3A50_09500; acetyl-CoA carboxylase biotin carboxyl carrier protein: accB (G3A50_01285).
Step 2: Malonyl-CoA => Malonyl-[acyl-carrier protein]. Malonyl-CoA + Acyl-carrier protein <=> CoA + Malonyl-[acyl-carrier protein] (R01626, EC 2.3.1.39). Catalysed by [acyl-carrier-protein] S-malonyltransferase: fabD (G3A50_01520), G3A50_04075.
Step 3: From the substrate of step 1: Acetyl-CoA => Acetyl-[acyl-carrier protein]. Reaction R01624. No gene is listed for this step.
Step 4: Acetyl-[acyl-carrier protein] + Malonyl-[acyl-carrier protein] => Acetoacetyl-[acp]. Reaction R04355 (fabB, fabF, G3A50_04115, G3A50_04120), as in step 1 of module M00083.
* Alternative to steps 3-4: Acetyl-CoA + Malonyl-[acyl-carrier protein] => Acetoacetyl-[acp]. Acetyl-CoA + Malonyl-[acyl-carrier protein] <=> Acetoacetyl-[acp] + CoA + CO2 (R10707, EC 2.3.1.180). Catalysed by 3-oxoacyl-[acyl-carrier-protein] synthase III: G3A50_20795.

## Further reactions
* trans-Hexadec-2-enoyl-CoA <=> (S)-3-Hydroxyhexadecanoyl-CoA. (S)-3-Hydroxyhexadecanoyl-CoA <=> trans-Hexadec-2-enoyl-CoA + H2O (R04738, EC 4.2.1.17). Catalysed by enoyl-CoA hydratase: G3A50_15810.
* trans-Tetradec-2-enoyl-CoA <=> (S)-3-Hydroxytetradecanoyl-CoA. (S)-3-Hydroxytetradecanoyl-CoA <=> trans-Tetradec-2-enoyl-CoA + H2O (R04740, EC 4.2.1.17). Catalysed by enoyl-CoA hydratase: G3A50_15810.
* 2-trans-Dodecenoyl-CoA <=> (S)-3-Hydroxydodecanoyl-CoA. (S)-3-Hydroxydodecanoyl-CoA <=> 2-trans-Dodecenoyl-CoA + H2O (R04170, EC 4.2.1.17). Catalysed by enoyl-CoA hydratase: G3A50_15810.
* trans-Dec-2-enoyl-CoA <=> (S)-Hydroxydecanoyl-CoA. (S)-Hydroxydecanoyl-CoA <=> trans-Dec-2-enoyl-CoA + H2O (R04744, EC 4.2.1.17). Catalysed by enoyl-CoA hydratase: G3A50_15810.
* trans-Oct-2-enoyl-CoA <=> (S)-3-Hydroxyoctanoyl-CoA. (S)-3-Hydroxyoctanoyl-CoA <=> trans-Oct-2-enoyl-CoA + H2O (R04746, EC 4.2.1.17). Catalysed by enoyl-CoA hydratase: G3A50_15810.
* trans-Hex-2-enoyl-CoA <=> (S)-Hydroxyhexanoyl-CoA. (S)-Hydroxyhexanoyl-CoA <=> trans-Hex-2-enoyl-CoA + H2O (R04749, EC 4.2.1.17). Catalysed by enoyl-CoA hydratase: G3A50_15810.
* 3-Oxohexanoyl-CoA <=> Butanoyl-CoA + Acetyl-CoA. Acetyl-CoA + Butanoyl-CoA <=> CoA + 3-Oxohexanoyl-CoA (R01177, EC 2.3.1.9). Catalysed by acetyl-CoA C-acetyltransferase: G3A50_05460.
* Crotonoyl-CoA <=> (S)-3-Hydroxybutanoyl-CoA. (S)-3-Hydroxybutanoyl-CoA <=> Crotonoyl-CoA + H2O (R03026, EC 4.2.1.17). Catalysed by enoyl-CoA hydratase: G3A50_15810.
* Acetoacetyl-CoA <=> Acetyl-CoA. 2 Acetyl-CoA <=> CoA + Acetoacetyl-CoA (R00238, EC 2.3.1.9). Catalysed by acetyl-CoA C-acetyltransferase: G3A50_05460.
* Hexadecanoyl-[acp] => 3-Oxostearoyl-[acp]. Hexadecanoyl-[acp] + Malonyl-[acyl-carrier protein] <=> 3-Oxostearoyl-[acp] + Acyl-carrier protein + CO2 (R07762, EC 2.3.1.179, 2.3.1.41). Catalysed by 3-oxoacyl-[acyl-carrier-protein] synthase I: fabB; 3-oxoacyl-[acyl-carrier-protein] synthase II: fabF, G3A50_04115, G3A50_04120.
* 3-Oxostearoyl-[acp] => (3R)-3-Hydroxyoctadecanoyl-[acyl-carrier protein]. 3-Oxostearoyl-[acp] + NADPH + H+ <=> (3R)-3-Hydroxyoctadecanoyl-[acyl-carrier protein] + NADP+ (R07763, EC 1.1.1.100). Catalysed by 3-oxoacyl-[acyl-carrier protein] reductase: fabG, G3A50_03640, G3A50_04125, G3A50_04910, G3A50_07485, G3A50_13105, G3A50_19100, G3A50_21120.
* (3R)-3-Hydroxyoctadecanoyl-[acyl-carrier protein] => (2E)-Octadecenoyl-[acp]. (3R)-3-Hydroxyoctadecanoyl-[acyl-carrier protein] <=> (2E)-Octadecenoyl-[acp] + H2O (R07764, EC 2.3.1.-, 4.2.1.-). Catalysed by 3-hydroxyacyl-[acyl-carrier-protein] dehydratase: G3A50_04110, fabZ.
* (2E)-Octadecenoyl-[acp] => Octadecanoyl-[acyl-carrier protein]. (2E)-Octadecenoyl-[acp] + NADH + H+ <=> Octadecanoyl-[acyl-carrier protein] + NAD+ (R07765, EC 1.3.1.9). Catalysed by enoyl-[acyl-carrier protein] reductase I: fabI.

## Modules complete in this genome
* Fatty acid biosynthesis, initiation (M00082)
* Fatty acid biosynthesis, elongation (M00083)
